97138.0 (lanl/friendlyNets): Methane metabolism
Organism: Clostridium sp. MD294
5 reactions and 4 genes.
The model file names no subsystems; reactions are grouped by the subsystem or pathway that their identifiers have in BiGG, VMH, KEGG or MetaCyc, so a group may be only a fragment of its pathway.

1. methanol:NAD+ oxidoreductase (rxn00430_c0), EC 1.1.1.244
   Methanol + NAD => NADH + Formaldehyde + H+  (cytosol)

2. S-(hydroxymethyl)glutathione synthase (rxn04791_c0), EC 4.4.1.22
   Formaldehyde + GSH <=> S-(Hydroxymethyl)glutathione  (cytosol)

3. ATP:D-fructose-6-phosphate 1-phosphotransferase (rxn00545_c0), EC 2.7.1.11
   D-fructose-6-phosphate + ATP => D-fructose-1,6-bisphosphate + ADP + H+  (cytosol)
   Genes: USF31260.1 or USF29873.1

4. D-Fructose-1,6-bisphosphate 1-phosphohydrolase (rxn00549_c0), EC 3.1.3.11
   H2O + D-fructose-1,6-bisphosphate => Phosphate + D-fructose-6-phosphate  (cytosol)
   Genes: USF29947.1

5. D-fructose-1,6-bisphosphate D-glyceraldehyde-3-phosphate-lyase (glycerone-phosphate-forming) (rxn00786_c0), EC 4.1.2.13
   D-fructose-1,6-bisphosphate <=> Glycerone-phosphate + Glyceraldehyde3-phosphate  (cytosol)
   Genes: USF28802.1

Genes: USF31260.1, USF29873.1, USF29947.1, USF28802.1